Cardiolipin Biosynthesis CL(12:0/15:1(11Z)/15:1(11Z)/22:1(9Z)) (SMP0006142, PW006940)

Organism: Saccharomyces cerevisiae
Category: Metabolite Pathway / Metabolic

Summary
The biosynthesis of cardiolipin (CL) begins in the endoplasmic reticulum. Glycerone phosphate interacts with an NADPH resulting in the release of NADP and glycerol 3-phosphate. Glycerol 3-phosphate reacts with glycerol-3-phosphate O-acyltransferase resulting in the release of 1-acyl-sn-glycerol 3-phosphate (lysophosphatidic acid or LysoPA). The resulting compound reacts with an acyl-CoA via lysophosphatidate acyltransferase, resulting in the release of a phosphatidic acid (PA or 1,2-diacyl-sn-glycerol 3-phosphate). Phosphatidic acid is transported to the mitochondrial outer membrane. Once in, it gets transported into the mitochondrial inner membrane. The phosphatidic acid reacts with cytidine triphosphate through a phosphatidate cytidyltransferase resulting in the release of a CDP-diacylglycerol (CDP-DG). The resulting compound reacts with a glycerol 3-phosphate through a CDP-diacylglycerol-glycerol-3-phosphate 3-phosphatidyltransferase resulting in the release of cytidine monophosphate and phosphatidylglycerophosphate (PGP). PGP reacts with phosphatidylglycerophosphatase GEP4 resulting in the release of phosphatidylglycerol (PG). PG reacts with a CDP-DG through a cardiolipin synthase resulting in the release of CL and cytidine monophosphate. Cardiolipin remodelling begins with the removal of an acyl chain to form 1-monolysocardiolipin (1-MLCL) via the lipase Cld1p. This is followed by the enzyme Taz1p transferring an acyl chain from a phospholipid (e.g. phosphatidylcholine) to reform cardiolipin.

Steps
1. Hydrogen Ion + Glycerone phosphate + NADPH => NADP + Glycerol 3-phosphate
2. (2E)-Hexadecenoyl-CoA + Glycerol 3-phosphate => Coenzyme A + 1-palmitoylglycerol 3-phosphate; catalyst: Glycerol-3-phosphate O-acyltransferase (GPT2, SCT1)
3. Palmityl-CoA + 1-palmitoylglycerol 3-phosphate => Coenzyme A + PA(12:0/15:1(11Z)); catalyst: oleoyl-CoA: lysophosphatidate acyltransferase (LOA1, ALE1, TGL4, SLC1, TGL5)
4. Transport: PA(12:0/15:1(11Z)) [Mitochondrial Outer Membrane] => PA(12:0/15:1(11Z)) [Inner Membrane]; transporter: Ups1/Mdm35p heterodimer (UPS1, MDM35)
5. Transport: PA(12:0/15:1(11Z)) [Endoplasmic Reticulum] => PA(12:0/15:1(11Z)) [Mitochondrial Outer Membrane]; transporter: ERMES COMPLEX (MMM1, MDM12, MDM10, MDM34)
6. Cytidine triphosphate + Hydrogen Ion + PA(12:0/15:1(11Z)) => CDP-DG(12:0/15:1(11Z)) + Pyrophosphate; catalyst: Phosphatidate cytidylyltransferase (CDS1, TAM41); EC 2.7.7.41
7. CDP-DG(12:0/15:1(11Z)) + Glycerol 3-phosphate => Cytidine monophosphate + PGP(16:0/16:0) + Hydrogen Ion; catalyst: CDP-diacylglycerol--glycerol-3-phosphate 3-phosphatidyltransferase (PGS1); EC 2.7.8.5
8. Water + PGP(16:0/16:0) => PG(16:0/16:0) + Phosphate; catalyst: Phosphatidylglycerophosphatase GEP4, mitochondrial (GEP4); EC 3.1.3.27
9. PG(16:0/16:0) + CDP-DG(15:1(11Z)/22:1(9Z)) => Cytidine monophosphate + CL(12:0/15:1(11Z)/15:1(11Z)/22:1(9Z)) + Hydrogen Ion; catalyst: Cardiolipin synthase (CMP-forming) (CRD1); EC 2.7.8.41
10. CL(12:0/15:1(11Z)/15:1(11Z)/22:1(9Z)) => CL(12:0/15:1(11Z)/15:1(11Z)/22:1(9Z)) (the change is not specified)
11. CL(12:0/15:1(11Z)/15:1(11Z)/22:1(9Z)) => 1-MLCL(0:0/16:0/16:0/16:0); catalyst: lipase Cldp1 (CENPK1137D_3078)
12. 1-MLCL(0:0/16:0/16:0/16:0) => 2-MLCL(16:0/16:0/16:0/0:0)
13. 2-MLCL(16:0/16:0/16:0/0:0) => 2-MLCL(16:0/16:0/16:0/0:0) (the change is not specified)
14. 2-MLCL(16:0/16:0/16:0/0:0) => CL(12:0/15:1(11Z)/15:1(11Z)/22:1(9Z)); catalyst: transacylase Taz1p (CENPK1137D_1833)

Proteins
Glycerol-3-phosphate O-acyltransferase 2 (GPT2, P36148); Glycerol-3-phosphate O-acyltransferase 1 (SCT1, P32784); acyl-CoA:lyso-phospholipid acyltransferase (ALE1, Q08548); Probable 1-acyl-sn-glycerol-3-phosphate acyltransferase (SLC1, P33333); Lipase 4 (TGL4, P36165); Lysophosphatidic acid:oleoyl-CoA acyltransferase 1 (LOA1, Q06508); Lipase 5 (TGL5, Q12043); CDP-diacylglycerol--glycerol-3-phosphate 3-phosphatidyltransferase (PGS1, P25578); Phosphatidate cytidylyltransferase, mitochondrial (TAM41, P53230); Phosphatidylglycerophosphatase GEP4, mitochondrial (GEP4, P38812); Protein UPS1, mitochondrial (UPS1, Q05776); Mitochondrial distribution and morphology protein 34 (MDM34, P53083); Phosphatidate cytidylyltransferase (CDS1, P38221); Mitochondrial distribution and morphology protein 35 (MDM35, O60200); Maintenance of mitochondrial morphology protein 1 (MMM1, P41800); Mitochondrial distribution and morphology protein 10 (MDM10, P18409); Mitochondrial distribution and morphology protein 12 (MDM12, Q92328); Cardiolipin synthase (CMP-forming) (CRD1, Q07560); lipase Cldp1 (CENPK1137D_3078, N1P9W4); transacylase Taz1p (CENPK1137D_1833, N1NWI7)

Metabolites
(2E)-Hexadecenoyl-CoA; 1-MLCL(0:0/16:0/16:0/16:0); 1-palmitoylglycerol 3-phosphate; 2-MLCL(16:0/16:0/16:0/0:0); CDP-DG(12:0/15:1(11Z)); CDP-DG(15:1(11Z)/22:1(9Z)); CL(12:0/15:1(11Z)/15:1(11Z)/22:1(9Z)); Coenzyme A; Cytidine monophosphate; Cytidine triphosphate; Glycerol 3-phosphate; Glycerone phosphate; Hydrogen Ion; NADP; NADPH; PA(12:0/15:1(11Z)); PG(16:0/16:0); PGP(16:0/16:0); Palmityl-CoA; Phosphate; Pyrophosphate; Water

References
PMID 8196651, PMID 7961476, PMID 15210723, PMID 7476212, PMID 8789261, PMID 9169874, PMID 11544256, PMID 8196765, PMID 24374639, PMID 7608137, PMID 1332308, PMID 8972579, PMID 8203164